A KEGG organism pathway
Organism: Streptomyces fradiae (Prokaryotes > Bacteria > Actinomycetota > Streptomyces)
Projected from a reference pathway through KEGG orthologs, so not all of it need apply to this organism.
Only part of this genome's gene assignments is listed here.

## Reaction sequence 1
1. beta-D-Glucose 6-phosphate => D-Glucono-1,5-lactone 6-phosphate. beta-D-Glucose 6-phosphate + NADP+ <=> D-Glucono-1,5-lactone 6-phosphate + NADPH + H+ (R02736, EC 1.1.1.363, 1.1.1.49). Catalysed by glucose-6-phosphate 1-dehydrogenase: CP974_06380. Alternatively: beta-D-Glucose 6-phosphate + NAD+ <=> D-Glucono-1,5-lactone 6-phosphate + NADH + H+ (R10907, EC 1.1.1.363). Catalysed by glucose-6-phosphate 1-dehydrogenase: CP974_06380.
2. D-Glucono-1,5-lactone 6-phosphate => 6-Phospho-D-gluconate. D-Glucono-1,5-lactone 6-phosphate + H2O <=> 6-Phospho-D-gluconate (R02035, EC 3.1.1.31). Catalysed by 6-phosphogluconolactonase: pgl (CP974_06390).
3. 6-Phospho-D-gluconate => D-Ribulose 5-phosphate. 6-Phospho-D-gluconate + NADP+ <=> D-Ribulose 5-phosphate + CO2 + NADPH + H+ (R01528, EC 1.1.1.44). Catalysed by 6-phosphogluconate dehydrogenase: gnd (CP974_14865). Alternatively: 6-Phospho-D-gluconate + NAD+ <=> D-Ribulose 5-phosphate + CO2 + NADH + H+ (R10221, EC 1.1.1.343). Catalysed by 6-phosphogluconate dehydrogenase: gnd.
4. D-Ribulose 5-phosphate <=> D-Xylulose 5-phosphate (R01529, EC 5.1.3.1). Catalysed by ribulose-phosphate 3-epimerase: rpe (CP974_03755).
5. From the product of step 3: D-Ribulose 5-phosphate <=> D-Ribose 5-phosphate. D-Ribose 5-phosphate <=> D-Ribulose 5-phosphate (R01056, EC 5.3.1.6). Catalysed by ribose 5-phosphate isomerase B: CP974_09585.
6. D-Ribose 5-phosphate + D-Xylulose 5-phosphate <=> Sedoheptulose 7-phosphate + D-Glyceraldehyde 3-phosphate. Sedoheptulose 7-phosphate + D-Glyceraldehyde 3-phosphate <=> D-Ribose 5-phosphate + D-Xylulose 5-phosphate (R01641, EC 2.2.1.1). Catalysed by transketolase: CP974_06370, CP974_26420.
7. Sedoheptulose 7-phosphate + D-Glyceraldehyde 3-phosphate <=> D-Erythrose 4-phosphate + D-Fructose 6-phosphate (R08575, EC 2.2.1.2). Catalysed by transaldolase: tal (CP974_06375).
8. D-Erythrose 4-phosphate + D-Xylulose 5-phosphate <=> D-Fructose 6-phosphate + D-Glyceraldehyde 3-phosphate. D-Fructose 6-phosphate + D-Glyceraldehyde 3-phosphate <=> D-Erythrose 4-phosphate + D-Xylulose 5-phosphate (R01067, EC 2.2.1.1). Catalysed by transketolase: CP974_06370, CP974_26420.
9. D-Fructose 6-phosphate <=> alpha-D-Glucose 6-phosphate. alpha-D-Glucose 6-phosphate <=> D-Fructose 6-phosphate (R13199, EC 5.3.1.9). Catalysed by glucose-6-phosphate isomerase: CP974_06410.
10. alpha-D-Glucose 6-phosphate <=> beta-D-Glucose 6-phosphate (R02739, EC 5.3.1.9). Catalysed by glucose-6-phosphate isomerase: CP974_06410.

## Reaction sequence 2
1. alpha-D-Glucose => alpha-D-Glucose 6-phosphate. ATP + alpha-D-Glucose <=> ADP + alpha-D-Glucose 6-phosphate (R01786, EC 2.7.1.2). Catalysed by glucokinase: CP974_07220, CP974_13400, CP974_25960. Alternatively: Polyphosphate + alpha-D-Glucose <=> Polyphosphate + alpha-D-Glucose 6-phosphate (R02189, EC 2.7.1.63). Catalysed by polyphosphate glucokinase: CP974_20025.
2. alpha-D-Glucose 6-phosphate <=> D-Fructose 6-phosphate. Reaction R13199 (CP974_06410), as in step 9 of reaction sequence 1.
3. D-Fructose 6-phosphate => D-Fructose 1,6-bisphosphate. ATP + D-Fructose 6-phosphate <=> ADP + D-Fructose 1,6-bisphosphate (R00756, EC 2.7.1.11). Catalysed by ATP-dependent phosphofructokinase / diphosphate-dependent phosphofructokinase: CP974_02655, CP974_21680.
4. D-Fructose 1,6-bisphosphate <=> Glycerone phosphate + D-Glyceraldehyde 3-phosphate (R01068, EC 4.1.2.13). Catalysed by fructose-bisphosphate aldolase, class II: CP974_13415, CP974_16025.
5. Glycerone phosphate <=> D-Glyceraldehyde 3-phosphate. D-Glyceraldehyde 3-phosphate <=> Glycerone phosphate (R01015, EC 5.3.1.1). Catalysed by triosephosphate isomerase (TIM): CP974_06425.
6. D-Glyceraldehyde 3-phosphate <=> 3-Phospho-D-glyceroyl phosphate. D-Glyceraldehyde 3-phosphate + Orthophosphate + NAD+ <=> 3-Phospho-D-glyceroyl phosphate + NADH + H+ (R01061, EC 1.2.1.12). Catalysed by glyceraldehyde 3-phosphate dehydrogenase (phosphorylating): CP974_01630, gap (CP974_06435).
7. 3-Phospho-D-glyceroyl phosphate <=> 3-Phospho-D-glycerate. ATP + 3-Phospho-D-glycerate <=> ADP + 3-Phospho-D-glyceroyl phosphate (R01512, EC 2.7.2.3). Catalysed by phosphoglycerate kinase: pgk (CP974_06430).
8. 3-Phospho-D-glycerate <=> 2-Phospho-D-glycerate. 2-Phospho-D-glycerate <=> 3-Phospho-D-glycerate (R01518, EC 5.4.2.11). Catalysed by 2,3-bisphosphoglycerate-dependent phosphoglycerate mutase: CP974_13610.
9. 2-Phospho-D-glycerate <=> Phosphoenolpyruvate. 2-Phospho-D-glycerate <=> Phosphoenolpyruvate + H2O (R00658, EC 4.2.1.11). Catalysed by enolase 1/2/3: CP974_11680.
10. Phosphoenolpyruvate => Pyruvate. ATP + Pyruvate <=> ADP + Phosphoenolpyruvate (R00200, EC 2.7.1.40). Catalysed by pyruvate kinase: pyk (CP974_06670), pyk (CP974_21660).

## Reaction sequence 3
1. Acetyl-CoA + Oxaloacetate <=> Citrate. Citrate + CoA <=> Acetyl-CoA + H2O + Oxaloacetate (R00351, EC 2.3.3.1). Catalysed by citrate synthase: CP974_09995, CP974_12880.
2. Citrate => Isocitrate. Citrate <=> cis-Aconitate + H2O (R01325, EC 4.2.1.3). Catalysed by aconitate hydratase A / 2-methylisocitrate dehydratase: acnA (CP974_24815). Then: Isocitrate <=> cis-Aconitate + H2O (R01900, EC 4.2.1.3). Catalysed by aconitate hydratase A / 2-methylisocitrate dehydratase: acnA. Alternatively: Citrate <=> Isocitrate (R01324, EC 4.2.1.3). Catalysed by aconitate hydratase A / 2-methylisocitrate dehydratase: acnA.
3. Isocitrate => 2-Oxoglutarate. Isocitrate + NADP+ <=> Oxalosuccinate + NADPH + H+ (R01899, EC 1.1.1.42). Catalysed by isocitrate dehydrogenase: CP974_27265. Then: Oxalosuccinate <=> 2-Oxoglutarate + CO2 (R00268, EC 1.1.1.42). Catalysed by isocitrate dehydrogenase: CP974_27265. Alternatively: Isocitrate + NADP+ <=> 2-Oxoglutarate + CO2 + NADPH + H+ (R00267, EC 1.1.1.42). Catalysed by isocitrate dehydrogenase: CP974_27265.
4. 2-Oxoglutarate + Enzyme N6-(lipoyl)lysine => [Dihydrolipoyllysine-residue succinyltransferase] S-succinyldihydrolipoyllysine. 2-Oxoglutarate + Thiamin diphosphate <=> 3-Carboxy-1-hydroxypropyl-ThPP + CO2 (R00621, EC 1.2.4.2). Catalysed by multifunctional 2-oxoglutarate metabolism enzyme: CP974_21070. Then: 3-Carboxy-1-hydroxypropyl-ThPP + Enzyme N6-(lipoyl)lysine <=> [Dihydrolipoyllysine-residue succinyltransferase] S-succinyldihydrolipoyllysine + Thiamin diphosphate (R03316, EC 1.2.4.2). Catalysed by multifunctional 2-oxoglutarate metabolism enzyme: CP974_21070. Alternatively: 2-Oxoglutarate + Enzyme N6-(lipoyl)lysine <=> [Dihydrolipoyllysine-residue succinyltransferase] S-succinyldihydrolipoyllysine + CO2 (R01700, EC 1.2.4.2). Catalysed by multifunctional 2-oxoglutarate metabolism enzyme: CP974_21070.
5. [Dihydrolipoyllysine-residue succinyltransferase] S-succinyldihydrolipoyllysine => Succinyl-CoA + Enzyme N6-(dihydrolipoyl)lysine. Succinyl-CoA + Enzyme N6-(dihydrolipoyl)lysine <=> CoA + [Dihydrolipoyllysine-residue succinyltransferase] S-succinyldihydrolipoyllysine (R02570, EC 2.3.1.61). Catalysed by multifunctional 2-oxoglutarate metabolism enzyme: CP974_21070.
6. Enzyme N6-(dihydrolipoyl)lysine => Enzyme N6-(lipoyl)lysine. Enzyme N6-(dihydrolipoyl)lysine + NAD+ <=> Enzyme N6-(lipoyl)lysine + NADH + H+ (R07618, EC 1.8.1.4). Catalysed by dihydrolipoyl dehydrogenase: lpdA (CP974_07465), lpdA (CP974_15195).
Alternative to steps 4-5: 2-Oxoglutarate <=> Succinyl-CoA. 2 Reduced ferredoxin + Succinyl-CoA + CO2 + 2 H+ <=> 2 Oxidized ferredoxin + 2-Oxoglutarate + CoA (R01197, EC 1.2.7.11, 1.2.7.3). Catalysed by 2-oxoglutarate/2-oxoacid ferredoxin oxidoreductase subunit alpha: CP974_17785; 2-oxoglutarate/2-oxoacid ferredoxin oxidoreductase subunit beta: CP974_17780.
7. Succinyl-CoA <=> Succinate. ATP + Succinate + CoA <=> ADP + Orthophosphate + Succinyl-CoA (R00405, EC 6.2.1.5). Catalysed by succinyl-CoA synthetase alpha subunit: sucD (CP974_18870); succinyl-CoA synthetase beta subunit: CP974_18865.
8. Succinate <=> Fumarate. Quinone + Succinate <=> Hydroquinone + Fumarate (R02164, EC 1.3.5.1). Catalysed by succinate dehydrogenase flavoprotein subunit: CP974_19100, CP974_27895; succinate dehydrogenase iron-sulfur subunit: CP974_19095, CP974_27900; succinate dehydrogenase cytochrome b subunit: sdhC (CP974_19110).
9. Fumarate <=> (S)-Malate. (S)-Malate <=> Fumarate + H2O (R01082, EC 4.2.1.2). Catalysed by fumarate hydratase, class I: CP974_20000; fumarate hydratase, class II: CP974_19990.
10. (S)-Malate <=> Oxaloacetate. (S)-Malate + NAD+ <=> Oxaloacetate + NADH + H+ (R00342, EC 1.1.1.37). Catalysed by malate dehydrogenase: CP974_18985.

## Reaction sequence 4
1. Glycine + Lipoylprotein <=> [Protein]-S8-aminomethyldihydrolipoyllysine + CO2 (R03425, EC 1.4.4.2). Catalysed by glycine cleavage system P protein (glycine dehydrogenase): gcvP (CP974_03295).
2. [Protein]-S8-aminomethyldihydrolipoyllysine + Tetrahydrofolate <=> Dihydrolipoylprotein + 5,10-Methylenetetrahydrofolate + Ammonia (R04125, EC 2.1.2.10). Catalysed by glycine cleavage system T protein (aminomethyltransferase): gcvT (CP974_21850).
3. Dihydrolipoylprotein => Lipoylprotein. Dihydrolipoylprotein + NAD+ <=> Lipoylprotein + NADH + H+ (R03815, EC 1.8.1.4). Catalysed by dihydrolipoyl dehydrogenase: lpdA.
4. From the substrate of step 2: Glycine + Tetrahydrofolate => Ammonia + 5,10-Methylenetetrahydrofolate. Glycine + Tetrahydrofolate + NAD+ <=> 5,10-Methylenetetrahydrofolate + Ammonia + CO2 + NADH + H+ (R01221, EC 1.4.1.27). Catalysed by glycine cleavage system P protein (glycine dehydrogenase): gcvP; dihydrolipoyl dehydrogenase: lpdA; glycine cleavage system T protein (aminomethyltransferase): gcvT; glycine cleavage system H protein: gcvH (CP974_21845).

## Reaction sequence 5
1. 3-Phospho-D-glycerate => 3-Phosphonooxypyruvate. 3-Phospho-D-glycerate + NAD+ <=> 3-Phosphonooxypyruvate + NADH + H+ (R01513, EC 1.1.1.95). Catalysed by D-3-phosphoglycerate dehydrogenase / 2-oxoglutarate reductase: CP974_22030.
2. 3-Phosphonooxypyruvate => O-Phospho-L-serine. O-Phospho-L-serine + 2-Oxoglutarate <=> 3-Phosphonooxypyruvate + L-Glutamate (R04173, EC 2.6.1.52). Catalysed by phosphoserine aminotransferase: serC (CP974_12930).
3. O-Phospho-L-serine => L-Serine. O-Phospho-L-serine + H2O <=> L-Serine + Orthophosphate (R00582, EC 3.1.3.3). Catalysed by phosphoserine phosphatase: serB (CP974_05365).

## Reaction sequence 6
1. Acetyl-CoA <=> Acetyl phosphate. Acetyl-CoA + Orthophosphate <=> CoA + Acetyl phosphate (R00230, EC 2.3.1.8). Catalysed by phosphate acetyltransferase: CP974_21670.
2. Acetyl phosphate <=> Acetate. ATP + Acetate <=> ADP + Acetyl phosphate (R00315, EC 2.7.2.1). Catalysed by acetate kinase: CP974_21665.

## Reaction sequence 7 (genes listed for only part of it)
1. CO2 + D-Ribulose 1,5-bisphosphate => 3-Phospho-D-glycerate. Reaction R00024.
2. 3-Phospho-D-glycerate <=> 3-Phospho-D-glyceroyl phosphate. Reaction R01512 (pgk), as in step 7 of reaction sequence 2.
3. 3-Phospho-D-glyceroyl phosphate <=> D-Glyceraldehyde 3-phosphate. Reaction R01061 (CP974_01630, gap), as in step 6 of reaction sequence 2.
4. D-Glyceraldehyde 3-phosphate <=> Glycerone phosphate. Reaction R01015 (CP974_06425), as in step 5 of reaction sequence 2.
5. D-Glyceraldehyde 3-phosphate + Glycerone phosphate <=> D-Fructose 1,6-bisphosphate. Reaction R01068 (CP974_13415, CP974_16025), as in step 4 of reaction sequence 2.
6. D-Fructose 1,6-bisphosphate => D-Fructose 6-phosphate. D-Fructose 1,6-bisphosphate + H2O <=> D-Fructose 6-phosphate + Orthophosphate (R00762, EC 3.1.3.11). Catalysed by fructose-1,6-bisphosphatase II: glpX (CP974_20015).
7. D-Fructose 6-phosphate + D-Glyceraldehyde 3-phosphate <=> D-Erythrose 4-phosphate + D-Xylulose 5-phosphate. Reaction R01067 (CP974_06370, CP974_26420), as in step 8 of reaction sequence 1.
8. D-Erythrose 4-phosphate + Glycerone phosphate => Sedoheptulose 1,7-bisphosphate. Sedoheptulose 1,7-bisphosphate <=> Glycerone phosphate + D-Erythrose 4-phosphate (R01829, EC 4.1.2.13). Catalysed by fructose-bisphosphate aldolase, class II: CP974_13415, CP974_16025.
9. From the product of step 7: D-Erythrose 4-phosphate + D-Fructose 6-phosphate <=> Sedoheptulose 7-phosphate + D-Glyceraldehyde 3-phosphate. Reaction R08575 (tal), as in step 7 of reaction sequence 1.
10. From the product of step 8: Sedoheptulose 1,7-bisphosphate => Sedoheptulose 7-phosphate. Reaction R01845.
11. Sedoheptulose 7-phosphate + D-Glyceraldehyde 3-phosphate <=> D-Ribose 5-phosphate + D-Xylulose 5-phosphate. Reaction R01641 (CP974_06370, CP974_26420), as in step 6 of reaction sequence 1.
12. D-Ribose 5-phosphate <=> D-Ribulose 5-phosphate. Reaction R01056 (CP974_09585), as in step 5 of reaction sequence 1.
13. From the product of step 11: D-Xylulose 5-phosphate <=> D-Ribulose 5-phosphate. Reaction R01529 (rpe), as in step 4 of reaction sequence 1.
14. D-Ribulose 5-phosphate => D-Ribulose 1,5-bisphosphate. Reaction R01523.

## Reaction sequence 8 (genes listed for only part of it)
1. Acetyl-CoA <=> Pyruvate. 2 Reduced ferredoxin + Acetyl-CoA + CO2 + 2 H+ <=> 2 Oxidized ferredoxin + Pyruvate + CoA (R01196, EC 1.2.7.11). Catalysed by 2-oxoglutarate/2-oxoacid ferredoxin oxidoreductase subunit alpha: CP974_17785; 2-oxoglutarate/2-oxoacid ferredoxin oxidoreductase subunit beta: CP974_17780.
2. Pyruvate => Phosphoenolpyruvate. ATP + Pyruvate + Orthophosphate <=> AMP + Phosphoenolpyruvate + Diphosphate (R00206, EC 2.7.9.1). Catalysed by pyruvate, orthophosphate dikinase: CP974_09005.
3. Phosphoenolpyruvate => Oxaloacetate. Orthophosphate + Oxaloacetate <=> H2O + Phosphoenolpyruvate + CO2 (R00345, EC 4.1.1.31). Catalysed by phosphoenolpyruvate carboxylase: CP974_11880.
4. Oxaloacetate <=> (S)-Malate. Reaction R00342 (CP974_18985), as in step 10 of reaction sequence 3.
5. (S)-Malate <=> Fumarate. Reaction R01082 (CP974_20000, CP974_19990), as in step 9 of reaction sequence 3.
6. Fumarate <=> Succinate. Reaction R02164 (CP974_19100, CP974_27895, CP974_19095, CP974_27900, sdhC), as in step 8 of reaction sequence 3.
7. Succinate <=> Succinyl-CoA. Reaction R00405 (sucD, CP974_18865), as in step 7 of reaction sequence 3.
8. Succinyl-CoA <=> 2-Oxoglutarate. Reaction R01197 (CP974_17785, CP974_17780), as in the alternative to steps 4-5 of reaction sequence 3.
9. 2-Oxoglutarate <=> Isocitrate. Reaction R00267 (CP974_27265), as in step 3 of reaction sequence 3.
10. Isocitrate => cis-Aconitate. Reaction R01900 (acnA), as in step 2 of reaction sequence 3.
11. cis-Aconitate => Citrate. Reaction R01325 (acnA), as in step 2 of reaction sequence 3.
12. Citrate => (3S)-Citryl-CoA. Reaction R01322.
13. (3S)-Citryl-CoA => Oxaloacetate + Acetyl-CoA. Reaction R00354.

## Reaction sequence 9 (genes listed for only part of it)
1. D-Gluconic acid => 2-Dehydro-3-deoxy-D-gluconate. Reaction R01538.
2. 2-Dehydro-3-deoxy-D-gluconate => 2-Dehydro-3-deoxy-6-phospho-D-gluconate. ATP + 2-Dehydro-3-deoxy-D-gluconate <=> ADP + 2-Dehydro-3-deoxy-6-phospho-D-gluconate (R01541, EC 2.7.1.45). Catalysed by 2-dehydro-3-deoxygluconokinase: CP974_19805.
3. 2-Dehydro-3-deoxy-6-phospho-D-gluconate <=> D-Glyceraldehyde 3-phosphate + Pyruvate (R05605, EC 4.1.2.14). Catalysed by 2-dehydro-3-deoxyphosphogluconate aldolase / (4S)-4-hydroxy-2-oxoglutarate aldolase: eda (CP974_07940).
4. D-Glyceraldehyde 3-phosphate <=> 3-Phospho-D-glyceroyl phosphate. Reaction R01061 (CP974_01630, gap), as in step 6 of reaction sequence 2.
5. 3-Phospho-D-glyceroyl phosphate <=> 3-Phospho-D-glycerate. Reaction R01512 (pgk), as in step 7 of reaction sequence 2.

## Further reactions
Acetyl-CoA => Malonyl-CoA. ATP + Acetyl-CoA + HCO3- <=> ADP + Orthophosphate + Malonyl-CoA (R00742, EC 6.4.1.2). Catalysed by acetyl-CoA/propionyl-CoA/long-chain acyl-CoA carboxylase, biotin carboxylase, biotin carboxyl carrier protein: CP974_19565.
3-Hydroxypropionyl-CoA => Propenoyl-CoA. 3-Hydroxypropionyl-CoA <=> Propenoyl-CoA + H2O (R03045, EC 4.2.1.17). Catalysed by 3-hydroxyacyl-CoA dehydrogenase / enoyl-CoA hydratase / 3-hydroxybutyryl-CoA epimerase: CP974_26770.
Propanoyl-CoA => (S)-Methylmalonyl-CoA. ATP + Propanoyl-CoA + HCO3- <=> ADP + Orthophosphate + (S)-Methylmalonyl-CoA (R01859, EC 6.4.1.3). Catalysed by acetyl-CoA/propionyl-CoA/long-chain acyl-CoA carboxylase, biotin carboxylase, biotin carboxyl carrier protein: CP974_19565; propionyl-CoA/long-chain acyl-CoA carboxylase carboxyl transferase subunit: CP974_19585.
(S)-Methylmalonyl-CoA => (R)-Methylmalonyl-CoA. (R)-Methylmalonyl-CoA <=> (S)-Methylmalonyl-CoA (R02765, EC 5.1.99.1). Catalysed by methylmalonyl-CoA/ethylmalonyl-CoA epimerase: mce (CP974_21550).
(R)-Methylmalonyl-CoA <=> Succinyl-CoA (R00833, EC 5.4.99.2). Catalysed by methylmalonyl-CoA mutase, N-terminal domain: CP974_19250.
Crotonoyl-CoA <=> (S)-3-Hydroxybutanoyl-CoA. (S)-3-Hydroxybutanoyl-CoA <=> Crotonoyl-CoA + H2O (R03026, EC 4.2.1.17). Catalysed by 3-hydroxyacyl-CoA dehydrogenase / enoyl-CoA hydratase / 3-hydroxybutyryl-CoA epimerase: CP974_26770.
(S)-3-Hydroxybutanoyl-CoA <=> Acetoacetyl-CoA. (S)-3-Hydroxybutanoyl-CoA + NAD+ <=> Acetoacetyl-CoA + NADH + H+ (R01975, EC 1.1.1.35). Catalysed by 3-hydroxyacyl-CoA dehydrogenase / enoyl-CoA hydratase / 3-hydroxybutyryl-CoA epimerase: CP974_26770.
Acetoacetyl-CoA <=> Acetyl-CoA. 2 Acetyl-CoA <=> CoA + Acetoacetyl-CoA (R00238, EC 2.3.1.9). Catalysed by acetyl-CoA C-acetyltransferase: CP974_11600, CP974_21555, CP974_26765.
(2S)-Ethylmalonyl-CoA <=> (2R)-Ethylmalonyl-CoA (R09979, EC 5.1.99.1). Catalysed by methylmalonyl-CoA/ethylmalonyl-CoA epimerase: mce.
(2R)-Ethylmalonyl-CoA <=> (2S)-Methylsuccinyl-CoA (R09292, EC 5.4.99.63). Catalysed by ethylmalonyl-CoA mutase: CP974_26295.
Hydrogen peroxide => Oxygen. 2 Hydrogen peroxide <=> Oxygen + 2 H2O (R00009, EC 1.11.1.6). Catalysed by catalase: CP974_01110, CP974_20740, CP974_24890.
Glycine => L-Serine. 5,10-Methylenetetrahydrofolate + Glycine + H2O <=> Tetrahydrofolate + L-Serine (R00945, EC 2.1.2.1). Catalysed by glycine hydroxymethyltransferase: CP974_19045, CP974_21400, CP974_21840.
(S)-Malate <=> Pyruvate. (S)-Malate + NAD+ <=> Pyruvate + CO2 + NADH + H+ (R00214, EC 1.1.1.38). Catalysed by malate dehydrogenase (oxaloacetate-decarboxylating): CP974_10950, CP974_21010.
Acetate => Acetyl-CoA. ATP + Acetate + CoA <=> AMP + Diphosphate + Acetyl-CoA (R00235, EC 6.2.1.1). Catalysed by acetyl-CoA synthetase: acs (CP974_16410), CP974_25820.
10-Formyltetrahydrofolate => 5,10-Methenyltetrahydrofolate. 5,10-Methenyltetrahydrofolate + H2O <=> 10-Formyltetrahydrofolate + H+ (R01655, EC 3.5.4.9). Catalysed by methylenetetrahydrofolate dehydrogenase (NADP+) / methenyltetrahydrofolate cyclohydrolase: CP974_18970, CP974_28920.
5,10-Methenyltetrahydrofolate => 5,10-Methylenetetrahydrofolate. 5,10-Methylenetetrahydrofolate + NADP+ <=> 5,10-Methenyltetrahydrofolate + NADPH (R01220, EC 1.5.1.5). Catalysed by methylenetetrahydrofolate dehydrogenase (NADP+) / methenyltetrahydrofolate cyclohydrolase: CP974_18970, CP974_28920.
5,10-Methylenetetrahydrofolate => 5-Methyltetrahydrofolate. 5-Methyltetrahydrofolate + NAD+ <=> 5,10-Methylenetetrahydrofolate + NADH + H+ (R07168, EC 1.5.1.54). Catalysed by methylenetetrahydrofolate reductase (NADH): metF (CP974_07100).
3-Oxopropanoate => Acetyl-CoA. 3-Oxopropanoate + CoA + NAD+ <=> Acetyl-CoA + CO2 + NADH + H+ (R00705, EC 1.2.1.18, 1.2.1.27). Catalysed by malonate-semialdehyde dehydrogenase (acetylating) / methylmalonate-semialdehyde dehydrogenase: mmsA (CP974_09975).
3-Oxopropanoate => Acetyl-CoA. 3-Oxopropanoate + CoA + NADP+ <=> Acetyl-CoA + CO2 + NADPH + H+ (R00706, EC 1.2.1.18). Catalysed by malonate-semialdehyde dehydrogenase (acetylating) / methylmalonate-semialdehyde dehydrogenase: mmsA.
D-Ribose 5-phosphate <=> 5-Phospho-alpha-D-ribose 1-diphosphate. ATP + D-Ribose 5-phosphate <=> AMP + 5-Phospho-alpha-D-ribose 1-diphosphate (R01049, EC 2.7.6.1). Catalysed by ribose-phosphate pyrophosphokinase: CP974_11855, CP974_25375.
L-Glutamate => L-threo-3-Methylaspartate. L-threo-3-Methylaspartate <=> L-Glutamate (R00262, EC 5.4.99.1). Catalysed by methylaspartate mutase sigma subunit: CP974_12995; methylaspartate mutase epsilon subunit: CP974_12990.
(Z)-But-2-ene-1,2,3-tricarboxylate <=> (2S,3R)-3-Hydroxybutane-1,2,3-tricarboxylate. (2S,3R)-3-Hydroxybutane-1,2,3-tricarboxylate <=> (Z)-But-2-ene-1,2,3-tricarboxylate + H2O (R04425, EC 4.2.1.99). Catalysed by aconitate hydratase A / 2-methylisocitrate dehydratase: acnA.
Pyruvate => Acetyl-CoA. Pyruvate + CoA + NAD+ <=> Acetyl-CoA + CO2 + NADH + H+ (R00209, EC 1.2.1.104). Catalysed by pyruvate dehydrogenase E1 component: aceE (CP974_07480), aceE (CP974_08630); dihydrolipoyl dehydrogenase: lpdA; pyruvate dehydrogenase E2 component (dihydrolipoyllysine-residue acetyltransferase): sucB (CP974_07470).
Crotonoyl-CoA => Butanoyl-CoA. Butanoyl-CoA + NADP+ <=> Crotonoyl-CoA + NADPH + H+ (R09738, EC 1.3.1.86). Catalysed by crotonyl-CoA reductase: ccrA (CP974_26300).
(S)-3-Hydroxybutanoyl-CoA <=> Acetoacetyl-CoA. (S)-3-Hydroxybutanoyl-CoA + NADP+ <=> Acetoacetyl-CoA + NADPH + H+ (R01976, EC 1.1.1.157). Catalysed by 3-hydroxybutyryl-CoA dehydrogenase: CP974_04360, CP974_14655, CP974_21485, CP974_26310.
2-Oxoglutarate => Succinyl-CoA. 2-Oxoglutarate + CoA + NAD+ <=> Succinyl-CoA + CO2 + NADH + H+ (R08549, EC 1.2.1.105). Catalysed by dihydrolipoyl dehydrogenase: lpdA; multifunctional 2-oxoglutarate metabolism enzyme: CP974_21070.
alpha-D-Glucose 6-phosphate <=> beta-D-Fructose 6-phosphate (R02740, EC 5.3.1.9). Catalysed by glucose-6-phosphate isomerase: CP974_06410.
L-Serine => Ammonia + Pyruvate. L-Serine <=> Pyruvate + Ammonia (R00220, EC 4.3.1.17, 4.3.1.19). Catalysed by L-serine dehydratase: CP974_21835; threonine dehydratase: CP974_12705, CP974_19695.
Formate => CO2. Formate + NAD+ <=> H+ + CO2 + NADH (R00519, EC 1.17.1.9). Catalysed by formate dehydrogenase major subunit: CP974_27540.
D-Gluconic acid => 6-Phospho-D-gluconate. ATP + D-Gluconic acid <=> ADP + 6-Phospho-D-gluconate (R01737, EC 2.7.1.12). Catalysed by gluconokinase: CP974_04780, CP974_27510.
Formaldehyde => Formate. S-(Hydroxymethyl)glutathione + NAD+ <=> S-Formylglutathione + NADH + H+ (R06983, EC 1.1.1.284). Catalysed by S-(hydroxymethyl)glutathione dehydrogenase / alcohol dehydrogenase: CP974_04930.

## Other genes on the map
CP974_27495: theronine dehydrogenase [K22969; EC 1.1.1.47]

Name of this pathway: Carbon metabolism - Streptomyces fradiae
KEGG pathway sfb01200
Class: Pathway map

## Modules complete in this genome
Serine biosynthesis, glycerate-3P => serine (M00020)
Citrate cycle, first carbon oxidation, oxaloacetate => 2-oxoglutarate (M00010)
Citrate cycle, second carbon oxidation, 2-oxoglutarate => oxaloacetate (M00011)
Glycolysis, core module involving three-carbon compounds (M00002)
Pentose phosphate pathway (Pentose phosphate cycle) (M00004)
PRPP biosynthesis, ribose-5P => PRPP (M00005)
Pentose phosphate pathway, oxidative phase, glucose-6P => ribulose-5P (M00006)
Glycolysis (Embden-Meyerhof pathway), glucose => pyruvate (M00001)
Pentose phosphate pathway, non-oxidative phase, fructose-6P => ribose-5P (M00007)
Citrate cycle (TCA cycle, Krebs cycle) (M00009)
Glycine cleavage system (M00621)
Phosphate acetyltransferase-acetate kinase pathway, acetyl-CoA => acetate (M00579)
CAM (Crassulacean acid metabolism), dark (M00168)
Pyruvate oxidation, pyruvate => acetyl-CoA (M00307)
